Valine, leucine, and isoleucine metabolism in Achromobacter xylosoxidans
Subsystem of Achromobacter xylosoxidans GCA_001298935.1 (cristalzucsd/Achromobacter_xylosoxidans), a genome-scale metabolic model of Achromobacter xylosoxidans. It holds 16 reactions and 21 genes.
The model file names no subsystems; reactions are grouped by the subsystem or pathway that their identifiers have in BiGG, VMH, KEGG or MetaCyc, so a group may be only a fragment of its pathway.

- Nicotinamide adenine dinucleotide + 3-Carboxy-2-hydroxy-4-methylpentanoate => H+ + Nicotinamide adenine dinucleotide - reduced + 3-Carboxy-4-methyl-2-oxopentanoate in the cytoplasm. 3-isopropylmalate dehydrogenase (EC 1.1.1.85), encoded by G_CUJ73436__46__1 or G_CUJ64858__46__1.
- H+ + 3-Carboxy-4-methyl-2-oxopentanoate => 4-Methyl-2-oxopentanoate + CO2 in the cytoplasm. 2-Oxo-4-methyl-3-carboxypentanoate decarboxylation (EC 1.1.1.85), encoded by G_CUJ73436__46__1.
- 4-Methyl-2-oxopentanoate + L-Glutamate <=> 2-Oxoglutarate + L-Leucine in the cytoplasm. Leucine transaminase (EC 2.6.1.42, 2.6.1.6, 2.6.1.67), encoded by G_CUI45668__46__1 or G_CUI36735__46__1.
- 2-Oxoglutarate + L-Isoleucine <=> L-Glutamate + (S)-3-Methyl-2-oxopentanoate in the cytoplasm. Isoleucine transaminase (EC 2.6.1.42), encoded by G_CUI45668__46__1 or G_CUI36735__46__1.
- 2-Oxoglutarate + L-Valine <=> L-Glutamate + 3-Methyl-2-oxobutanoate in the cytoplasm. Valine transaminase (EC 2.6.1.42, 2.6.1.6), encoded by G_CUJ38726__46__1 or G_CUI45668__46__1 or G_CUI45668__46__1.
- Acetyl-CoA + 3-Methyl-2-oxobutanoate + H2O => H+ + 3-Carboxy-3-hydroxy-4-methylpentanoate + Coenzyme A in the cytoplasm. 2-isopropylmalate synthase (EC 2.3.3.13), encoded by G_CUJ52513__46__1 or G_CUJ31402__46__1.
- 2-Isopropylmaleate + H2O <=> 3-Carboxy-3-hydroxy-4-methylpentanoate in the cytoplasm. 2-isopropylmalate hydratase (EC 4.2.1.33), encoded by (G_CUJ36818__46__1 or G_CUJ73412__46__1) and (G_CUJ73423__46__1 or G_CUJ36789__46__1).
- 3-Methyl-2-oxobutanoate + L-Alanine <=> L-Valine + Pyruvate in the cytoplasm. Valine-pyruvate aminotransferase (EC 2.6.1.66), encoded by G_CUJ45599__46__1.
- H+ + 2-Oxobutanoate + Pyruvate => (S)-2-Aceto-2-hydroxybutanoate + CO2 in the cytoplasm. 2-aceto-2-hydroxybutanoate synthase (EC 2.2.1.6), encoded by (G_CUI42766__46__1 or G_CUI42766__46__1) and G_CUI42729__46__1.
- H+ + (S)-2-Aceto-2-hydroxybutanoate + Nicotinamide adenine dinucleotide phosphate - reduced <=> Nicotinamide adenine dinucleotide phosphate + (R)-2,3-Dihydroxy-3-methylpentanoate in the cytoplasm. Ketol-acid reductoisomerase (2-Acetolactate) (EC 1.1.1.86), encoded by G_CUI42702__46__1.
- (R)-2,3-Dihydroxy-3-methylpentanoate => H2O + (S)-3-Methyl-2-oxopentanoate in the cytoplasm. Dihydroxy-acid dehydratase (2,3-dihydroxy-3-methylpentanoate) (EC 4.2.1.9), encoded by G_CUJ55341__46__1 or G_CUI61135__46__1 or G_CUJ31360__46__1.
- H+ + 2 Pyruvate => (S)-2-Acetolactate + CO2 in the cytoplasm. Acetolactate synthase (EC 2.2.1.6), encoded by (G_CUI42766__46__1 or G_CUI42766__46__1) and G_CUI42729__46__1.
- (R)-2,3-Dihydroxy-3-methylbutanoate + Nicotinamide adenine dinucleotide phosphate <=> H+ + (S)-2-Acetolactate + Nicotinamide adenine dinucleotide phosphate - reduced in the cytoplasm. Ketol-acid reductoisomerase (2,3-dihydroxy-3-methylbutanoate) (EC 1.1.1.86, 1.1.1.383), encoded by G_CUI42702__46__1.
- (R)-2,3-Dihydroxy-3-methylbutanoate => 3-Methyl-2-oxobutanoate + H2O in the cytoplasm. Dihydroxy-acid dehydratase (2,3-dihydroxy-3-methylbutanoate) (EC 4.2.1.9), encoded by G_CUJ55341__46__1 or G_CUI61135__46__1 or G_CUJ31360__46__1.
- 3-Carboxy-2-hydroxy-4-methylpentanoate <=> 2-Isopropylmaleate + H2O in the cytoplasm. 3-isopropylmalate dehydratase (EC 4.2.1.33), encoded by (G_CUJ73412__46__1 or G_CUJ36818__46__1) and (G_CUJ73423__46__1 or G_CUJ36789__46__1).
- L-Threonine => Ammonium + 2-Oxobutanoate in the cytoplasm. L-threonine deaminase (EC 4.3.1.19), encoded by G_CUI42507__46__1 or G_CUI63252__46__1 or G_CUJ34359__46__1.